One subsystem of AGORA 1.03 Eggerthia catenaformis OT 569 = DSM 20559, a genome-scale metabolic model of Eggerthia catenaformis OT 569 = DSM 20559: 11 reactions and 6 genes.

1. DCMP Deaminase, EC 3.5.4.12
   dCMP + H2O + H+ <-> dUMP + Ammonium  (cytosol)
   Genes: g.32469.CDS.512

2. 5-Nucleotidase (dUMP), EC 3.1.3.5, 3.1.3.89
   dUMP + H2O -> Deoxyuridine + phosphate  (cytosol)

3. dCTP aminohydrolase (dUMP-forming)
   dCTP + 2 H2O -> dUMP + Ammonium + Diphosphate  (cytosol)
   Genes: g.32469.CDS.1888

4. Deoxycytidine Deaminase, EC 3.5.4.5
   Deoxycytidine + H2O + H+ -> Deoxyuridine + Ammonium  (cytosol)
   Genes: g.32469.CDS.1888 or g.32469.CDS.1700

5. DUTP Diphosphatase, EC 3.6.1.-, 3.6.1.23, 3.6.1.9
   dUTP + H2O -> dUMP + H+ + Diphosphate  (cytosol)
   Genes: g.32469.CDS.1435 or g.32469.CDS.1066

6. 5-Nucleotidase (UMP), EC 3.1.3.5
   H2O + UMP -> phosphate + Uridine  (cytosol)

7. Pyrimidine-Nucleoside Phosphorylase (Uracil), EC 2.4.2.2, 2.4.2.3
   phosphate + Uridine <-> alpha-D-Ribose 1-phosphate + uracil  (cytosol)
   Genes: g.32469.CDS.1077

8. pyrimidine nucleoside phosphorylase cytosine
   cytosine + alpha-D-Ribose 1-phosphate <-> Cytidine + phosphate  (cytosol)
   Genes: g.32469.CDS.1077

9. Cytidine Deaminase, EC 3.5.4.5
   Cytidine + H2O + H+ -> Ammonium + Uridine  (cytosol)
   Genes: g.32469.CDS.1888 or g.32469.CDS.1700

10. 5-Nucleotidase (CMP), EC 3.1.3.5, 3.1.3.91
   CMP + H2O -> Cytidine + phosphate  (cytosol)

11. 5-Nucleotidase (dTMP), EC 3.1.3.35, 3.1.3.5, 3.1.3.89
   dTMP + H2O -> phosphate + Thymidine  (cytosol)

Subsystem: Pyrimidine catabolism